A KEGG organism pathway
Organism: Shigella flexneri Shi06HN006 (serotype Yv) (Prokaryotes > Bacteria > Enterobacteria > Shigella)
Projected from a reference pathway through KEGG orthologs, so not all of it need apply to this organism.

Genes
  SFyv_4467: outer membrane protein [K12340]
  SFyv_0468: SecD [K03072]
  SFyv_0469: preprotein translocase subunit SecF [K03074]
  SFyv_5871: preprotein translocase subunit SecE [K03073]
  SFyv_4668: SecG [K03075]
  SFyv_4821: preprotein translocase, SecY subunit [K03076]
  SFyv_0466: preprotein translocase subunit YajC [K03210]
  SFyv_5426: Membrane protein insertase YidC [K03217]
  SFyv_0125: Protein translocase subunit SecA [K03070; EC 7.4.2.8]
  SFyv_0122: Secretion monitor [K13301]
  SFyv_5027: FtsY [K03110]
  SFyv_5274: SecB [K03071]
  SFyv_3868: FFh [K03106; EC 3.6.5.4]
  SFyv_5646: TaTA [K03116]
  SFyv_5647: hypothetical protein [K03117]
  SFyv_5649: YigU [K03118]
  SFyv_0928: hypothetical protein [K03425]
  SFyv_0362: Rhs-family protein [K11904]

The pathway described above: Bacterial secretion system - Shigella flexneri Shi06HN006 (serotype Yv)
KEGG pathway sfs03070
Class: Environmental Information Processing > Membrane transport
